AGORA2 Cutibacterium acnes J139: Vitamin B12 metabolism
Organism: Cutibacterium acnes J139
28 reactions and 29 genes.

reaction | equation | compartment | EC | gene rule | PMID
CBIAT: Cobinamide adenyltransferase | ATP + Cobinamide + H+ <=> Adenosyl cobinamide + triphosphate(5-) | cytosol | 2.5.1.17 | HMPREF9206_RS08000 | -
ADOCBIK: Adenosyl cobinamide kinase | Adenosyl cobinamide + ATP => Adenosyl cobinamide phosphate + ADP + H+ | cytosol | 2.7.1.156 | HMPREF9206_RS10200 or WP_002512666.1 or HMPREF9206_RS10190 | -
ACBIPGT: Adenosyl cobinamide phosphate guanyltransferase | Adenosyl cobinamide phosphate + GTP + H+ => Adenosine-GDP-cobinamide + Diphosphate | cytosol | 2.7.1.156 | 679194.3.499_35.peg | -
ADOCBLS: Adenosylcobalamin 5-phosphate synthase | Adenosine-GDP-cobinamide + N1-(alpha-D-ribosyl)-5,6-dimethylbenzimidazole => Adenosylcobalamin + GMP + H+ | cytosol | 3.1.3.73 | HMPREF9206_RS07975 | -
ADOCBIK2: Adenosyl cobinamide kinase (GTP) | Adenosyl cobinamide + GTP => Adenosyl cobinamide phosphate + GDP + H+ | cytosol | 2.7.1.156 | HMPREF9206_RS10200 or WP_002512666.1 or HMPREF9206_RS10190 | -
CPC3MT: precorrin-3B C17-methyltransferase | S-Adenosyl-L-methionine + cobalt-precorrin 3 => S-Adenosyl-L-homocysteine + cobalt-precorrin 4 | cytosol | 2.1.1.131 | 679194.3.481_9.peg | -
P1CM: S adenosyl L methionine precorrin 1 C methyltransferase | S-Adenosyl-L-methionine + Precorrin 1 <=> S-Adenosyl-L-homocysteine + dihydrosirohydrochlorin | cytosol | - | HMPREF9206_RS08070 or HMPREF9206_RS07990 or HMPREF9206_RS08545 | -
UPP3MT3: S adenosyl L methionine uroporphyrinogen III C methyltransferase | S-Adenosyl-L-methionine + Uroporphyrinogen III <=> S-Adenosyl-L-homocysteine + H+ + Precorrin 1 | cytosol | - | HMPREF9206_RS08545 or HMPREF9206_RS07990 or HMPREF9206_RS08070 | -
PC20M: precorrin-2 C20-methyltransferase | S-Adenosyl-L-methionine + dihydrosirohydrochlorin => S-Adenosyl-L-homocysteine + H+ + Precorrin 3 A | cytosol | 2.1.1.130 | 679194.3.479.peg | -
SHCHD2: sirohydrochlorin dehydrogenase (NAD) | dihydrosirohydrochlorin + NAD+ => H+ + NADH + sirohydrochlorin | cytosol | 1.3.1.76, 2.1.1.107 | 679194.3.379_2.peg or 679194.3.482_1.peg or 679194.3.497_2.peg | -
SHCHF: sirohydrochlorin ferrochelatase | Fe2+ + sirohydrochlorin => 3 H+ + Siroheme | cytosol | 2.1.1.107, 1.3.1.76, 4.99.1.4 | - | -
CPC6R: precorrin-6A reductase | cobalt-precorrin 6 + H+ + NADPH => cobalt-dihydro-precorrin 6 + NADP+ | cytosol | 1.3.1.54 | 679194.3.498_15.peg | -
CPC6MT: precorrin-6Y C5,15-methyltransferase (decarboxylating) | 2 S-Adenosyl-L-methionine + cobalt-dihydro-precorrin 6 => 2 S-Adenosyl-L-homocysteine + CO2 + cobalt-precorrin 8 + H+ | cytosol | 2.1.1.132 | 679194.3.494_21.peg | -
CPC8MM: precorrin-8X methylmutase | cobalt-precorrin 8 <=> Cobyrinate | cytosol | 5.4.1.2 | 679194.3.488_24.peg | -
CYRDAS: Cob(II)yrinate a,c-diamide synthase (glutamine-hydrolysing) | 2 ATP + Cobyrinate + 2 L-glutamine + H2O => 2 ADP + Cob(II)yrinate a,c diamide + 2 L-glutamate + H+ + Diphosphate | cytosol | 6.3.1.- | 679194.3.496_27.peg | -
CYRDAR: cob(II)yrinic acid a,c-diamide reductase | 2 Cob(II)yrinate a,c diamide + NADH => 2 Cob(I)yrinate a,c diamide + H+ + NAD+ | cytosol | 1.16.8.1 | HMPREF9206_RS05350 | -
CYRDAAT: cob(I)yrinic acid a,c-diamide adenosyltransferase | ATP + Cob(I)yrinate a,c diamide + H+ => Adenosyl cobyrinate diamide + triphosphate(5-) | cytosol | 2.5.1.17 | 679194.3.495_29.peg or 679194.3.758_31.peg | -
ADCYRS: adenosylcobyric acid synthase (glutamine-hydrolysing) | Adenosyl cobyrinate diamide + 4 ATP + 4 L-glutamine + 4 H2O => adenosyl-cobyric acid + 4 ADP + 4 L-glutamate + 4 H+ + 4 phosphate | cytosol | 6.3.5.10 | 679194.3.478.peg | -
ADCPS2: adenosylcobinamide-phosphate synthase | adenosyl-cobyric acid + D-1-Aminopropan-2-ol O-phosphate + ATP => Adenosyl cobinamide phosphate + ADP + H+ + phosphate | cytosol | 6.3.1.10 | 679194.3.477_33.peg | -
CPPPGO2: Oxygen Independent coproporphyrinogen-III oxidase | 2 S-Adenosyl-L-methionine + Coproporphyrinogen III => 2 CO2 + 2 5-Deoxyadenosine + 2 L-methionine + Protoporphyrinogen IX | cytosol | 1.3.99.22 | - | -
PC17M: precorrin-3B C17-methyltransferase | S-Adenosyl-L-methionine + Precorrin 3B => S-Adenosyl-L-homocysteine + 3 H+ + Precorrin 4 | cytosol | 2.1.1.131 | 679194.3.481_9.peg | -
PC11M: precorrin-4 C11-methyltransferase | S-Adenosyl-L-methionine + Precorrin 4 => S-Adenosyl-L-homocysteine + H+ + Precorrin 5 | cytosol | 2.1.1.133 | 679194.3.480.peg | -
R05219: Precorrin 5 <=> Precorrin 6X | S-Adenosyl-L-methionine + H2O + Precorrin 5 => Acetate + S-Adenosyl-L-homocysteine + H+ + Precorrin 6A | cytosol | 2.1.1.152 | 679194.3.2079.peg | -
PC6AR: precorrin-6A reductase | H+ + NADPH + Precorrin 6A => NADP+ + Precorrin 6B | cytosol | 1.3.1.54 | 679194.3.498_15.peg | -
PC8XM: precorrin-8X methylmutase | H+ + Precorrin 8 => Hydrogenobyrinate | cytosol | 5.4.1.2 | 679194.3.488_24.peg | -
R05224: Hydrogenobyrinate  <=> Hydrogenobyrinate a,c diamide | 2 ATP + 2 L-glutamine + H2O + Hydrogenobyrinate => 2 ADP + 2 L-glutamate + H+ + Hydrogenobyrinate a,c diamide + Diphosphate | cytosol | 6.3.5.9, 6.3.5.11 | 679194.3.496_27.peg | -
COCHL: cobaltochelatase | ATP + Co2+ + H2O + Hydrogenobyrinate a,c diamide => ADP + Cob(II)yrinate a,c diamide + 3 H+ + phosphate | cytosol | 6.6.1.2 | 679194.3.1142_48_47.peg or 679194.3.1142_48_47.peg or 679194.3.1143_48_47.peg or 679194.3.1143_48_47.peg or 679194.3.170_48.peg or 679194.3.171_48_47.peg or 679194.3.171_48_47.peg | -
RZ5PP: alpha-ribazole 5-phosphate phosphatase | N1-(5-Phospho-alpha-D-ribosyl)-5,6-dimethylbenzimidazole + H2O => phosphate + N1-(alpha-D-ribosyl)-5,6-dimethylbenzimidazole | cytosol | 3.1.3.- | - | -

Genes: 679194.3.499_35.peg, 679194.3.477_33.peg, 679194.3.478.peg, HMPREF9206_RS10200, WP_002512666.1, HMPREF9206_RS10190, HMPREF9206_RS07975, HMPREF9206_RS08000, 679194.3.1142_48_47.peg, 679194.3.1143_48_47.peg, 679194.3.170_48.peg, 679194.3.171_48_47.peg, 679194.3.481_9.peg, 679194.3.494_21.peg, 679194.3.498_15.peg, 679194.3.488_24.peg, 679194.3.495_29.peg, 679194.3.758_31.peg, HMPREF9206_RS05350, 679194.3.496_27.peg, HMPREF9206_RS08070, HMPREF9206_RS07990, HMPREF9206_RS08545, 679194.3.480.peg, 679194.3.479.peg, 679194.3.2079.peg, 679194.3.379_2.peg, 679194.3.482_1.peg, 679194.3.497_2.peg